One subsystem of AGORA2 Salmonella enterica subsp enterica serovar Agona str 54 O 08, a genome-scale metabolic model of Salmonella enterica subsp enterica serovar Agona str 54 O 08, version 2.01: 11 reactions and 2 genes.

1. 5-aminosalicylic acid acetylation
   5-Aminosalicylic Acid (Mesalamine) + Acetyl-CoA → N-Acetyl-5-Aminosalicylic Acid + CoA  (cytosol)
   Genes: 1265626.3.2704_48.peg

2. Chloramphenicol Microbiota nitroreduction, periplasmatic
   Chloramphenicol [periplasm] + H+ [cytosol] + NADPH [cytosol] ⇌ H2O [cytosol] + NADP+ [cytosol] + Nitrosochloramphenicol [periplasm]

3. Cytochrome Cbb3 oxidase (Ubiquinol), periplasmatic
   4 H+ [cytosol] + 0.5 O2 [cytosol] + Ubiquinol-8 [cytosol] → H2O [cytosol] + 4 H+ [periplasm] + Ubiquinone-8 [cytosol]

4. Clonazepam Microbiota nitroreduction, periplasmatic
   Clonazepam [periplasm] + 3 H+ [cytosol] + 3 NADPH [cytosol] ⇌ 7-Aminoclonazepam [periplasm] + 2 H2O [cytosol] + 3 NADP+ [cytosol]

5. Cytosine Deaminase (5-Fluorocytosine)
   5-Fluorocytosine + H2O + H+ → 5-Fluorouracil + Ammonium  (cytosol)
   Genes: 1265626.3.1686.peg

6. H+/K+ Gastric/Non-Gastric P-ATPase And ABC ATPase, periplasmatic, EC 3.6.3.10, 3.6.3.12
   ATP [cytosol] + H2O [cytosol] + potassium [periplasm] → ADP [cytosol] + H+ [periplasm] + potassium [cytosol] + phosphate [cytosol]

7. 5-aminosalicylic acid acetylation
   Acetyl-CoA + Isoniazid ⇌ N-Acetylisoniazid + CoA  (cytosol)
   Genes: 1265626.3.2704_48.peg

8. Nitrazepam Microbiota nitroreduction, periplasmatic
   3 H+ [periplasm] + 3 NADPH [cytosol] + Nitrazepam, Benzalin, Neozepam [periplasm] ⇌ 7-Amino Nitrozepam [periplasm] + 2 H2O [periplasm] + 3 NADP+ [cytosol]

9. Selenate reductase (2-demethylmenaquinone), periplasmatic
   2-Demethylmenaquinol 8 [cytosol] + selenate [periplasm] → 2-Demethylmenaquinone 8 [cytosol] + H2O [periplasm] + selenite [periplasm]

10. Selenate reductase (Menaquinol), periplasmatic
   Menaquinol 8 [cytosol] + selenate [periplasm] → H2O [periplasm] + Menaquinone 8 [cytosol] + selenite [periplasm]

11. NAD(P) transhydrogenase, periplasmatic, EC 1.6.1.1
   2 H+ [periplasm] + NADH [cytosol] + NADP+ [cytosol] → 2 H+ [cytosol] + NAD+ [cytosol] + NADPH [cytosol]

Subsystem: Drug metabolism